One subsystem of Clostridium bifermentans ATCC 19299 (qBioTurin/EpiCell_CDifficile), a genome-scale metabolic model of Paraclostridium bifermentans ATCC 19299: 10 reactions and 9 genes.

reaction | equation | compartment | EC | gene rule | PMID
acyl-carrier protein synthase | apoprotein + CoA => acyl carrier protein + H+ + adenosine 3,5-bismonophosphate(4-) | cytosol | 2.7.8.7 | g.208271.CDS.2977 or g.208271.CDS.1431 | -
pantothenate synthase | beta-alanine + ATP + (R)-Pantoate => AMP + H+ + (R)-Pantothenate + Diphosphate | cytosol | 6.3.2.1 | g.208271.CDS.1432 | -
Pantothenate Kinase | ATP + (R)-Pantothenate => D-4-Phosphopantothenate + ADP + H+ | cytosol | 2.7.1.33 | g.208271.CDS.1079 | -
Phosphopantothenate-Cysteine Ligase | D-4-Phosphopantothenate + ATP + L-cysteine => N-((R)-4-Phosphopantothenoyl)-L-cysteine + AMP + H+ + Diphosphate | cytosol | 6.3.2, 6.3.2.5 | g.208271.CDS.2829 | -
Phosphopantothenoylcysteine Decarboxylase | N-((R)-4-Phosphopantothenoyl)-L-cysteine + H+ => CO2 + Pantetheine 4-phosphate | cytosol | 4.1.1.36 | g.208271.CDS.2829 and g.208271.CDS.2829 | -
Phosphopantetheine Adenylyltransferase (Ec 2.7.7.3) | ATP + H+ + Pantetheine 4-phosphate => Dephospho-CoA + Diphosphate | cytosol | - | g.208271.CDS.2452 | -
Dephospho Coenzyme A Kinase | ATP + Dephospho-CoA => ADP + CoA + H+ | cytosol | 2.7.1.24 | g.208271.CDS.93 | -
(R)-4-Phosphopantothenate:L-Cysteine Ligase Ec:6.3.2.5 | D-4-Phosphopantothenate + CTP + L-cysteine => N-((R)-4-Phosphopantothenoyl)-L-cysteine + CMP + H+ + Diphosphate | cytosol | - | g.208271.CDS.2829 | -
2 dehydropantoate formaldehyde lyase 3 methyl 2 oxobutanoate forming | 2-Dehydropantoate <=> 3-methyl-2-oxobutanoate + formaldehyde | cytosol | - | g.208271.CDS.757 | -
3-methyl-2-oxobutanoate hydroxymethyltransferase | 3-methyl-2-oxobutanoate + H2O + 5,10-Methylenetetrahydrofolate => 2-Dehydropantoate + 5,6,7,8-Tetrahydrofolate | cytosol | 2.1.2.11 | g.208271.CDS.1261 or g.208271.CDS.757 | -

Genes: g.208271.CDS.757, g.208271.CDS.2977, g.208271.CDS.1431, g.208271.CDS.93, g.208271.CDS.1261, g.208271.CDS.1432, g.208271.CDS.1079, g.208271.CDS.2829, g.208271.CDS.2452

Subsystem: CoA synthesis